Pathway: Folate biosynthesis - Neisseria meningitidis M01-240149 (serogroup B)
KEGG pathway nmm00790
Organism: Neisseria meningitidis M01-240149 (serogroup B) (Prokaryotes > Bacteria > Betaproteobacteria > Neisseria)
Derived from the reference map by orthology, which does not show that the pathway is active here.
Class: Metabolism > Metabolism of cofactors and vitamins

Tetrahydrofolate biosynthesis, GTP => THF (module M00126, complete in this genome):
(1) GTP => Formamidopyrimidine nucleoside triphosphate. GTP + H2O <=> Formamidopyrimidine nucleoside triphosphate (R00428, EC 3.5.4.16). Catalysed by GTP cyclohydrolase IB: NMBM01240149_1287.
(2) Formamidopyrimidine nucleoside triphosphate => 2,5-Diaminopyrimidine nucleoside triphosphate. Formamidopyrimidine nucleoside triphosphate + H2O <=> 2,5-Diaminopyrimidine nucleoside triphosphate + Formate (R05046, EC 3.5.4.16). Catalysed by GTP cyclohydrolase IB: NMBM01240149_1287.
(3) 2,5-Diaminopyrimidine nucleoside triphosphate <=> 2,5-Diamino-6-(5'-triphosphoryl-3',4'-trihydroxy-2'-oxopentyl)-amino-4-oxopyrimidine (R05048, EC 3.5.4.16). Catalysed by GTP cyclohydrolase IB: NMBM01240149_1287.
(4) 2,5-Diamino-6-(5'-triphosphoryl-3',4'-trihydroxy-2'-oxopentyl)-amino-4-oxopyrimidine => 7,8-Dihydroneopterin 3'-triphosphate. 7,8-Dihydroneopterin 3'-triphosphate + H2O <=> 2,5-Diamino-6-(5'-triphosphoryl-3',4'-trihydroxy-2'-oxopentyl)-amino-4-oxopyrimidine (R04639, EC 3.5.4.16). Catalysed by GTP cyclohydrolase IB: NMBM01240149_1287.
(5) 7,8-Dihydroneopterin 3'-triphosphate => Dihydroneopterin phosphate. 7,8-Dihydroneopterin 3'-triphosphate + H2O <=> Dihydroneopterin phosphate + Diphosphate (R04638, EC 3.6.1.67). Catalysed by dihydroneopterin triphosphate diphosphatase: NMBM01240149_1455.
(6) Dihydroneopterin phosphate => 7,8-Dihydroneopterin. Reaction R04621. No gene is listed for this step.
(7) 7,8-Dihydroneopterin => 6-(Hydroxymethyl)-7,8-dihydropterin. 7,8-Dihydroneopterin <=> Glycolaldehyde + 6-(Hydroxymethyl)-7,8-dihydropterin (R03504, EC 4.1.2.25). Catalysed by 7,8-dihydroneopterin aldolase/epimerase/oxygenase: folB (NMBM01240149_1053).
(8) 6-(Hydroxymethyl)-7,8-dihydropterin => 6-Hydroxymethyl-7,8-dihydropterin diphosphate. ATP + 6-(Hydroxymethyl)-7,8-dihydropterin <=> AMP + 6-Hydroxymethyl-7,8-dihydropterin diphosphate (R03503, EC 2.7.6.3). Catalysed by 2-amino-4-hydroxy-6-hydroxymethyldihydropteridine diphosphokinase: folK (NMBM01240149_1341).
(9) From the product of step 7: 6-(Hydroxymethyl)-7,8-dihydropterin => Dihydropteroate. 6-(Hydroxymethyl)-7,8-dihydropterin + 4-Aminobenzoate <=> Dihydropteroate + H2O (R03066, EC 2.5.1.15). Catalysed by dihydropteroate synthase: folP (NMBM01240149_0492).
(10) From the product of step 8: 6-Hydroxymethyl-7,8-dihydropterin diphosphate => Dihydropteroate. 6-Hydroxymethyl-7,8-dihydropterin diphosphate + 4-Aminobenzoate <=> Diphosphate + Dihydropteroate (R03067, EC 2.5.1.15). Catalysed by dihydropteroate synthase: folP.
(11) Dihydropteroate => Dihydrofolate. ATP + Dihydropteroate + L-Glutamate <=> ADP + Orthophosphate + Dihydrofolate (R02237, EC 6.3.2.12, 6.3.2.17). Catalysed by dihydrofolate synthase / folylpolyglutamate synthase: NMBM01240149_1399.
(12) Dihydrofolate <=> Tetrahydrofolate. Tetrahydrofolate + NAD+ <=> Dihydrofolate + NADH + H+ (R00936, EC 1.5.1.3). Catalysed by dihydrofolate reductase: NMBM01240149_1775. Alternatively: Tetrahydrofolate + NADP+ <=> Dihydrofolate + NADPH + H+ (R00939, EC 1.5.1.3). Catalysed by dihydrofolate reductase: NMBM01240149_1775.

PreQ1 biosynthesis, GTP => 7-Aminomethyl-7-deazaguanine (module M00988, complete in this genome):
(1) GTP => Formamidopyrimidine nucleoside triphosphate. Reaction R00428 (NMBM01240149_1287), as in step 1 of module M00126.
(2) Formamidopyrimidine nucleoside triphosphate => 2,5-Diaminopyrimidine nucleoside triphosphate. Reaction R05046 (NMBM01240149_1287), as in step 2 of module M00126.
(3) 2,5-Diaminopyrimidine nucleoside triphosphate => 2,5-Diamino-6-(5'-triphosphoryl-3',4'-trihydroxy-2'-oxopentyl)-amino-4-oxopyrimidine. Reaction R05048 (NMBM01240149_1287), as in step 3 of module M00126.
(4) 2,5-Diamino-6-(5'-triphosphoryl-3',4'-trihydroxy-2'-oxopentyl)-amino-4-oxopyrimidine => 7,8-Dihydroneopterin 3'-triphosphate. Reaction R04639 (NMBM01240149_1287), as in step 4 of module M00126.
(5) 7,8-Dihydroneopterin 3'-triphosphate => 6-Carboxy-5,6,7,8-tetrahydropterin. 7,8-Dihydroneopterin 3'-triphosphate + H2O <=> 6-Carboxy-5,6,7,8-tetrahydropterin + Acetaldehyde + Triphosphate (R09959, EC 4.1.2.50). Catalysed by 6-pyruvoyltetrahydropterin/6-carboxytetrahydropterin synthase: queD (NMBM01240149_1577).
(6) 6-Carboxy-5,6,7,8-tetrahydropterin => 7-Carboxy-7-carbaguanine. 6-Carboxy-5,6,7,8-tetrahydropterin <=> 7-Carboxy-7-carbaguanine + Ammonia (R10002, EC 4.3.99.3). Catalysed by 7-carboxy-7-deazaguanine synthase: NMBM01240149_1575.
(7) 7-Carboxy-7-carbaguanine => 7-Cyano-7-carbaguanine. 2 ATP + Ammonia + 7-Carboxy-7-carbaguanine <=> 2 AMP + 2 Diphosphate + 7-Cyano-7-carbaguanine (R09978, EC 6.3.4.20). Catalysed by 7-cyano-7-deazaguanine synthase: NMBM01240149_1579.
(8) 7-Cyano-7-carbaguanine => 7-Aminomethyl-7-carbaguanine. 7-Aminomethyl-7-carbaguanine + 2 NADP+ <=> 7-Cyano-7-carbaguanine + 2 NADPH + 2 H+ (R07605, EC 1.7.1.13). Catalysed by 7-cyano-7-deazaguanine reductase: queF (NMBM01240149_1766).

Further reactions:
* GTP => 2,5-Diamino-6-(5-phospho-D-ribosylamino)pyrimidin-4(3H)-one. GTP + 4 H2O <=> Formate + 2,5-Diamino-6-(5-phospho-D-ribosylamino)pyrimidin-4(3H)-one + 2 Orthophosphate (R00425, EC 3.5.4.25). Catalysed by GTP cyclohydrolase II: NMBM01240149_0920; 3,4-dihydroxy 2-butanone 4-phosphate synthase / GTP cyclohydrolase II: NMBM01240149_0918.
* 7,8-Dihydroneopterin 3'-triphosphate => 6-Pyruvoyltetrahydropterin. 7,8-Dihydroneopterin 3'-triphosphate <=> 6-Pyruvoyltetrahydropterin + Triphosphate (R04286, EC 4.2.3.12). Catalysed by 6-pyruvoyltetrahydropterin/6-carboxytetrahydropterin synthase: queD.
* 7,8-Dihydroneopterin => 7,8-Dihydroxanthopterin. 7,8-Dihydroneopterin + Oxygen <=> 7,8-Dihydroxanthopterin + Formate + Glycolaldehyde (R11037, EC 1.13.11.81). Catalysed by 7,8-dihydroneopterin aldolase/epimerase/oxygenase: folB.
* 7,8-Dihydroneopterin <=> 7,8-Dihydromonapterin (R11073, EC 5.1.99.8). Catalysed by 7,8-dihydroneopterin aldolase/epimerase/oxygenase: folB.
* Dihydrofolate <=> Folate. Dihydrofolate + NAD+ <=> Folate + NADH + H+ (R02235, EC 1.5.1.3). Catalysed by dihydrofolate reductase: NMBM01240149_1775.
* Folate => Tetrahydrofolate. Tetrahydrofolate + 2 NAD+ <=> Folate + 2 NADH + 2 H+ (R00937, EC 1.5.1.3). Catalysed by dihydrofolate reductase: NMBM01240149_1775.
* Tetrahydrofolate <=> THF-L-glutamate. ATP + Tetrahydrofolate + L-Glutamate <=> ADP + Orthophosphate + THF-L-glutamate (R00942, EC 6.3.2.17). Catalysed by dihydrofolate synthase / folylpolyglutamate synthase: NMBM01240149_1399.
* Folate => Tetrahydrofolate. Tetrahydrofolate + 2 NADP+ <=> Folate + 2 NADPH + 2 H+ (R00940, EC 1.5.1.3). Catalysed by dihydrofolate reductase: NMBM01240149_1775.
* Dihydrofolate <=> Folate. Dihydrofolate + NADP+ <=> Folate + NADPH + H+ (R02236, EC 1.5.1.3). Catalysed by dihydrofolate reductase: NMBM01240149_1775.
* 7,8-Dihydrobiopterin => Tetrahydrobiopterin. Tetrahydrobiopterin + NADP+ <=> 7,8-Dihydrobiopterin + NADPH + H+ (R11765, EC 1.5.1.3). Catalysed by dihydrofolate reductase: NMBM01240149_1775.
* Molybdoenzyme molybdenum cofactor => Guanylyl molybdenum cofactor. Molybdoenzyme molybdenum cofactor + GTP <=> Guanylyl molybdenum cofactor + Diphosphate (R11581, EC 2.7.7.77). Catalysed by molybdenum cofactor guanylyltransferase: NMBM01240149_0926.
* Chorismate => 4-Amino-4-deoxychorismate. Chorismate + L-Glutamine <=> 4-Amino-4-deoxychorismate + L-Glutamate (R01716, EC 2.6.1.85). Catalysed by para-aminobenzoate synthetase / 4-amino-4-deoxychorismate lyase: NMBM01240149_0217.
* 4-Amino-4-deoxychorismate => 4-Aminobenzoate. 4-Amino-4-deoxychorismate <=> 4-Aminobenzoate + Pyruvate (R05553, EC 4.1.3.38). Catalysed by para-aminobenzoate synthetase / 4-amino-4-deoxychorismate lyase: NMBM01240149_0217.
* THF-polyglutamate <=> THF-polyglutamate. ATP + THF-polyglutamate(n) + L-Glutamate <=> ADP + Orthophosphate + THF-polyglutamate(n+1) (R04241, EC 6.3.2.17). Catalysed by dihydrofolate synthase / folylpolyglutamate synthase: NMBM01240149_1399.

Compounds on the reference map, across all species:
GTP; Tetrahydrofolate; 5-Phospho-alpha-D-ribose 1-diphosphate; 4-Hydroxybenzoate; Chorismate; Glycolaldehyde; Dihydrobiopterin; Tetrahydrobiopterin; Dihydrofolate; Folate; 4-Aminobenzoate; Sepiapterin; Dihydropteroate; 5,6,7,8-Tetrahydromethanopterin; 6-(Hydroxymethyl)-7,8-dihydropterin; 2,5-Diamino-6-(5-phospho-D-ribosylamino)pyrimidin-4(3H)-one; Pyrimidodiazepine; 7,8-Dihydrobiopterin; THF-polyglutamate; 6-Pyruvoyltetrahydropterin; 6-Lactoyl-5,6,7,8-tetrahydropterin; 6-Hydroxymethyl-7,8-dihydropterin diphosphate; 7,8-Dihydroneopterin; 7,8-Dihydroneopterin 3'-triphosphate; Formamidopyrimidine nucleoside triphosphate; 2,5-Diaminopyrimidine nucleoside triphosphate; Molybdopterin; Dihydroneopterin phosphate; Neopterin; 7,8-Dihydromethanopterin; 2,5-Diamino-6-(5'-triphosphoryl-3',4'-trihydroxy-2'-oxopentyl)-amino-4-oxopyrimidine; Biopterin; THF-L-glutamate; 4-Amino-4-deoxychorismate; 4a-Hydroxytetrahydrobiopterin; 7-Cyano-7-carbaguanine; 7-Aminomethyl-7-carbaguanine; Molybdoenzyme molybdenum cofactor; Precursor Z; Tetrahydrosarcinapterin; Adenylated molybdopterin; Guanylyl molybdenum cofactor; 6-Carboxy-5,6,7,8-tetrahydropterin; 7-Carboxy-7-carbaguanine; L-threo-Tetrahydrobiopterin; 4-(beta-D-Ribofuranosyl)aniline 5'-phosphate; N-[(7,8-Dihydropterin-6-yl)methyl]-4-(beta-D-ribofuranosyl)aniline 5'-phosphate; 7,8-Dihydroneopterin 2'-phosphate; 7,8-Dihydroneopterin 2',3'-cyclic phosphate; 5,6,7,8-Tetrahydromonapterin; 7,8-Dihydromonapterin; 7,8-Dihydroxanthopterin; 7,8-Dihydromonapterin 3'-triphosphate; 4-(beta-D-Ribofuranosyl)phenol 5'-phosphate; (8S)-3',8-Cyclo-7,8-dihydroguanosine 5'-triphosphate; Cytidylyl molybdenum cofactor; Thio-molybdenum cofactor; 6-(1'-Hydroxy-2'-oxopropyl)-tetrahydropterin

Modules complete in this genome:
* Tetrahydrofolate biosynthesis, GTP => THF (M00126)
* PreQ1 biosynthesis, GTP => 7-Aminomethyl-7-deazaguanine (M00988)

Related pathways:
* Purine metabolism; Benzoate degradation; Phenylalanine, tyrosine and tryptophan biosynthesis; One carbon pool by folate; Methane metabolism
